. (ModelSEED/MicrobiomeNotebooks): Folate biosynthesis
Organism: Acidaminococcus intestini
16 reactions and 13 genes.
The model file names no subsystems; reactions are grouped by the subsystem or pathway that their identifiers have in BiGG, VMH, KEGG or MetaCyc, so a group may be only a fragment of its pathway.

- ATP + 6-hydroxymethyl dihydropterin → AMP + H+ + 2-Amino-4-hydroxy-6-hydroxymethyl-7-8-dihydropteridinediphosphate in the cytosol. ATP:2-amino-4-hydroxy-6-hydroxymethyl-7,8-dihydropteridine 6'-pyrophosphotransferase (EC 2.7.6.3), encoded by FCJLID_04830.
- ABEE + 2-Amino-4-hydroxy-6-hydroxymethyl-7-8-dihydropteridinediphosphate → PPi + H+ + Dihydropteroate in the cytosol. 2-amino-4-hydroxy-6-hydroxymethyl-7,8-dihydropteridine-diphosphate:4-aminobenzoate 2-amino-4-hydroxydihydropteridine-6-methenyltransferase (EC 2.5.1.15), encoded by FCJLID_04825 or FCJLID_04830.
- ABEE + 6-hydroxymethyl dihydropterin ⇌ H2O + Dihydropteroate in the cytosol. 2-amino-4-hydroxy-6-hydroxymethyl-7,8-dihydropteridine:4-aminobenzoate 2-amino-4-hydroxydihydropteridine-6-methenyltransferase (EC 2.5.1.15), encoded by FCJLID_04825 or FCJLID_04830.
- ATP + L-Glutamate + Dihydropteroate → ADP + Phosphate + H+ + Dihydrofolate in the cytosol. 7,8-dihydropteroate:L-glutamate ligase (ADP-forming) (EC 6.3.2.12, 6.3.2.17), encoded by FCJLID_02850 and FCJLID_02850.
- L-Glutamine + Chorismate ⇌ L-Glutamate + ADC in the cytosol. chorismate:L-glutamine aminotransferase (EC 2.6.1.85), encoded by FCJLID_09670.
- ATP + L-Glutamate + Tetrahydrofolate → ADP + Phosphate + H+ + THF-L-glutamate in the cytosol. Tetrahydrofolate:L-glutamate gamma-ligase (ADP-forming) (EC 6.3.2.17), encoded by FCJLID_02850.
- ADC → Pyruvate + H+ + ABEE in the cytosol. 4-amino-4-deoxychorismate pyruvate-lyase (EC 4.1.3.38), encoded by FCJLID_05585.
- H2O + GTP → Formamidopyrimidine nucleoside triphosphate in the cytosol. GTP 8,9-hydrolase (EC 3.5.4.16), encoded by FCJLID_04820.
- H2O + Formamidopyrimidine nucleoside triphosphate ⇌ Formate + H+ + 2,5-Diaminopyrimidine nucleoside triphosphate in the cytosol. formamidopyrimidine nucleoside triphosphate amidohydrolase (EC 3.5.4.16), encoded by FCJLID_04820.
- 2,5-Diaminopyrimidine nucleoside triphosphate ⇌ 2,5-Diamino-6-(5'-triphosphoryl-3',4'-trihydroxy-2'-oxopentyl)- amino-4-oxopyrimidine in the cytosol. 2,5-Diaminopyrimidine nucleoside triphosphate mutase (EC 3.5.4.16), encoded by FCJLID_04820.
- 2,5-Diamino-6-(5'-triphosphoryl-3',4'-trihydroxy-2'-oxopentyl)- amino-4-oxopyrimidine → H2O + 7,8-Dihydroneopterin 3'-triphosphate in the cytosol. 2-Amino-4-hydroxy-6-(erythro-1,2,3-trihydroxypropyl) dihydropteridine triphosphate hydrolase (EC 3.5.4.16), encoded by FCJLID_04820 or FCJLID_06810.
- 3 H2O + 7,8-Dihydroneopterin 3'-triphosphate → 3 Phosphate + 3 H+ + Dihydroneopterin in the cytosol. 2-Amino-4-hydroxy-6-(erythro-1,2,3-trihydroxypropyl) dihydropteridine triphosphate phosphohydrolase (alkaline optimum) (EC 3.1.3.1), encoded by FCJLID_07115.
- H2O + 7,8-Dihydroneopterin 3'-triphosphate ⇌ H+ + Acetaldehyde + Triphosphate + 2-amino-4-oxo-3,4,5,6,7,8-hexahydropteridine-6-carboxylate in the cytosol. 7,8-dihydroneopterin 3'-triphosphate acetaldehyde-lyase (6-carboxy-5,6,7,8-tetrahydropterin and triphosphate-forming) (EC 4.1.2.50), encoded by FCJLID_02215 or FCJLID_04815.
- H+ + 2-amino-4-oxo-3,4,5,6,7,8-hexahydropteridine-6-carboxylate → NH3 + 2-amino-4-oxo-4,7-dihydro-3H-pyrrolo[2,3-d]pyrimidine-5-carboxylate in the cytosol. 6-carboxy-5,6,7,8-tetrahydropterin ammonia-lyase (EC 4.3.99.3), encoded by FCJLID_02220.
- ATP + NH3 + 2-amino-4-oxo-4,7-dihydro-3H-pyrrolo[2,3-d]pyrimidine-5-carboxylate → H2O + ADP + Phosphate + H+ + 7-Cyano-7-deazaguanine in the cytosol. 7-carboxy-7-carbaguanine:ammonia ligase (ADP-forming) (EC 6.3.4.20), encoded by FCJLID_02210.
- 2 NADP + Base Q ⇌ 2 NADPH + 3 H+ + 7-Cyano-7-deazaguanine in the cytosol. 7-aminomethyl-7-carbaguanine:NADP+ oxidoreductase (EC 1.7.1.13), encoded by FCJLID_02205.